P1_A2 (Mvgnu/glyclact): Valine, leucine, and isoleucine metabolism
Organism: an organism or community that the file does not name
18 reactions and 22 genes.
The model file names no subsystems; reactions are grouped by the subsystem or pathway that their identifiers have in BiGG, VMH, KEGG or MetaCyc, so a group may be only a fragment of its pathway.

- (R)-2,3-Dihydroxy-3-methylbutanoate => 3-Methyl-2-oxobutanoate + H2O in the cytosol. Dihydroxy-acid dehydratase (2,3-dihydroxy-3-methylbutanoate) (EC 4.2.1.9), encoded by AJJDEDNH_04530.
- 3-Methyl-2-oxobutanoate + Acetyl-CoA + H2O => 3-Carboxy-3-hydroxy-4-methylpentanoate + CoA + H+ in the cytosol. 2-isopropylmalate synthase (EC 2.3.3.13), encoded by AJJDEDNH_01704.
- 2-Isopropylmaleate + H2O <=> 3-Carboxy-3-hydroxy-4-methylpentanoate in the cytosol. 2-isopropylmalate hydratase (EC 4.2.1.33), encoded by AJJDEDNH_01702 or (AJJDEDNH_01701 and AJJDEDNH_01702).
- 2-Oxoglutarate + L-Valine <=> 3-Methyl-2-oxobutanoate + L-Glutamate in the cytosol. Valine transaminase (EC 2.6.1.42, 2.6.1.6), encoded by AJJDEDNH_04529.
- 3-Methyl-2-oxobutanoate + L-Alanine <=> Pyruvate + L-Valine in the cytosol. Valine-pyruvate aminotransferase (EC 2.6.1.66), encoded by AJJDEDNH_01555 or AJJDEDNH_02033.
- 2-Oxobutanoate + H+ + Pyruvate => (S)-2-Aceto-2-hydroxybutanoate + CO2 in the cytosol. 2-aceto-2-hydroxybutanoate synthase (EC 2.2.1.6), encoded by (AJJDEDNH_01707 and AJJDEDNH_01708) or (AJJDEDNH_01904 and AJJDEDNH_01905) or (AJJDEDNH_04527 and AJJDEDNH_04528).
- (S)-2-Aceto-2-hydroxybutanoate + H+ + NADPH <=> (R)-2,3-Dihydroxy-3-methylpentanoate + NADP+ in the cytosol. Ketol-acid reductoisomerase (2-Acetolactate) (EC 1.1.1.86), encoded by AJJDEDNH_04534.
- (R)-2,3-Dihydroxy-3-methylpentanoate => (S)-3-Methyl-2-oxopentanoate + H2O in the cytosol. Dihydroxy-acid dehydratase (2,3-dihydroxy-3-methylpentanoate) (EC 4.2.1.9), encoded by AJJDEDNH_04530.
- 2-Oxoglutarate + L-Isoleucine <=> (S)-3-Methyl-2-oxopentanoate + L-Glutamate in the cytosol. Isoleucine transaminase (EC 2.6.1.42), encoded by AJJDEDNH_04529.
- 4-Methyl-2-oxopentanoate + L-Glutamate => 2-Oxoglutarate + L-Leucine in the cytosol. Leucine transaminase (irreversible) (EC 2.6.1.42, 2.6.1.6, 2.6.1.67), encoded by AJJDEDNH_04380 or AJJDEDNH_04529.
- H+ + 2 Pyruvate => (S)-2-Acetolactate + CO2 in the cytosol. Acetolactate synthase (EC 2.2.1.6), encoded by AJJDEDNH_04527 or (AJJDEDNH_01707 and AJJDEDNH_01708) or (AJJDEDNH_01904 and AJJDEDNH_01905) or (AJJDEDNH_04527 and AJJDEDNH_04528).
- (R)-2,3-Dihydroxy-3-methylbutanoate + NADP+ <=> (S)-2-Acetolactate + H+ + NADPH in the cytosol. Ketol-acid reductoisomerase (2,3-dihydroxy-3-methylbutanoate) (EC 1.1.1.383, 1.1.1.86), encoded by AJJDEDNH_04534.
- 3-Carboxy-2-hydroxy-4-methylpentanoate + NAD+ => 3-Carboxy-4-methyl-2-oxopentanoate + H+ + NADH in the cytosol. 3-isopropylmalate dehydrogenase (EC 1.1.1.85), encoded by AJJDEDNH_01703 or AJJDEDNH_03774.
- 3-Carboxy-4-methyl-2-oxopentanoate + H+ => 4-Methyl-2-oxopentanoate + CO2 in the cytosol. 2-Oxo-4-methyl-3-carboxypentanoate decarboxylation (EC 1.1.1.85), encoded by AJJDEDNH_01703 (can also be spontaneous).
- 3-Carboxy-2-hydroxy-4-methylpentanoate <=> 2-Isopropylmaleate + H2O in the cytosol. 3-isopropylmalate dehydratase (EC 4.2.1.33), encoded by AJJDEDNH_01702 or (AJJDEDNH_01701 and AJJDEDNH_01702).
- 2-Methyl-3-oxopropanoate + CoA + NAD+ => CO2 + NADH + Propanoyl-CoA in the cytosol. Methylmalonate semialdehyde dehydrogenase (EC 1.2.1.27), no gene assigned.
- L-Threonine => 2-Oxobutanoate + Ammonium in the cytosol. L-threonine deaminase (EC 4.3.1.19), encoded by AJJDEDNH_03058 or AJJDEDNH_03461 or AJJDEDNH_03759 or AJJDEDNH_04531 or AJJDEDNH_04620.
- 2-Oxobutanoate + Hydroxy ethyl Thiamin diphosphate => (S)-2-Aceto-2-hydroxybutanoate + Thiamine diphosphate in the cytosol. Isoleucine biosynthesi step i, encoded by AJJDEDNH_04527 or (AJJDEDNH_01707 and AJJDEDNH_01708) or (AJJDEDNH_01904 and AJJDEDNH_01905).